Alanine and Aspartate Metabolism in Anaerotignum propionicum DSM 1682 X2
Subsystem of EMBL GEMs Anaerotignum propionicum DSM 1682 X2, a genome-scale metabolic model of Anaerotignum propionicum DSM 1682 X2. It holds 5 reactions and 10 genes.
The model file names no subsystems; reactions are grouped by the subsystem or pathway that their identifiers have in BiGG, VMH, KEGG or MetaCyc, so a group may be only a fragment of its pathway.

1. Alanine racemase, EC 5.1.1.1
   L-Alanine <=> D-Alanine  (cytosol)
   Genes: WP_066049039.1

2. L-alanine transaminase, EC 2.6.1.2
   2-Oxoglutarate + L-Alanine <=> L-Glutamate + Pyruvate  (cytosol)
   Genes: WP_066047536.1 or WP_066047933.1

3. Aspartate transaminase, EC 2.6.1.1
   2-Oxoglutarate + L-Aspartate <=> L-Glutamate + Oxaloacetate  (cytosol)
   Genes: WP_066046674.1 or WP_066047933.1 or WP_066048580.1 or WP_066052228.1

4. Asparagine synthase (glutamine-hydrolysing), EC 6.3.5.4
   L-Aspartate + ATP + L-Glutamine + H2O => AMP + L-Asparagine + L-Glutamate + H+ + Diphosphate  (cytosol)
   Genes: WP_066046853.1 or WP_066048314.1 or WP_066048659.1

5. Asparagine synthetase, EC 6.3.1.1
   L-Aspartate + ATP + Ammonium => AMP + L-Asparagine + H+ + Diphosphate  (cytosol)
   Genes: WP_066047939.1